A KEGG organism pathway
Organism: Escherichia coli K-12 MG1655 (Prokaryotes > Bacteria > Enterobacteria > Escherichia)

Reaction sequence 1:
Step 1: D-Glucose 1-phosphate => dTDP-glucose. dTTP + D-Glucose 1-phosphate <=> Diphosphate + dTDP-glucose (R02328, EC 2.7.7.24). Catalysed by glucose-1-phosphate thymidylyltransferase: rfbA (b2039), rffH (b3789).
Step 2: dTDP-glucose => dTDP-4-oxo-6-deoxy-D-glucose. dTDP-glucose <=> dTDP-4-oxo-6-deoxy-D-glucose + H2O (R06513, EC 4.2.1.46). Catalysed by dTDP-glucose 4,6-dehydratase: rfbB (b2041), rffG (b3788).
Step 3: dTDP-4-oxo-6-deoxy-D-glucose <=> dTDP-4-dehydro-beta-L-rhamnose (R06514, EC 5.1.3.13). Catalysed by dTDP-4-dehydrorhamnose 3,5-epimerase: rfbC (b2038).
Step 4: dTDP-4-dehydro-beta-L-rhamnose => dTDP-L-rhamnose. dTDP-L-rhamnose + NADP+ <=> dTDP-4-dehydro-beta-L-rhamnose + NADPH + H+ (R02777, EC 1.1.1.133). Catalysed by dTDP-4-dehydrorhamnose reductase: rfbD (b2040).

Further reactions:
* D-Glucose 1-phosphate <=> D-Glucose 6-phosphate (R08639, EC 5.4.2.2). Catalysed by phosphoglucomutase: pgm (b0688).
* 1D-myo-Inositol 3-phosphate => myo-Inositol. 1D-myo-Inositol 3-phosphate + H2O <=> myo-Inositol + Orthophosphate (R01187, EC 3.1.3.25). Catalysed by myo-inositol-1(or 4)-monophosphatase: suhB (b2533).
* D-Glucose => D-Glucose 6-phosphate. ATP + D-Glucose <=> ADP + D-Glucose 6-phosphate (R00299, EC 2.7.1.2). Catalysed by glucokinase: glk (b2388).

Compounds on the reference map, across all species:
D-Glucose; D-Glucose 6-phosphate; D-Glucose 1-phosphate; myo-Inositol; Streptomycin; dTDP-4-dehydro-beta-L-rhamnose; 2,4,6/3,5-Pentahydroxycyclohexanone; dTDP-glucose; Streptidine 6-phosphate; Streptomycin 6-phosphate; 1-Amino-1-deoxy-scyllo-inositol; Dihydrostreptomycin 6-phosphate; 1-Amino-1-deoxy-scyllo-inositol 4-phosphate; 1-Guanidino-1-deoxy-scyllo-inositol 4-phosphate; 1D-1-Guanidino-3-amino-1,3-dideoxy-scyllo-inositol; dTDP-L-rhamnose; dTDP-L-dihydrostreptose; 1D-myo-Inositol 3-phosphate; 1-Guanidino-1-deoxy-scyllo-inositol; 1D-1-Guanidino-1-deoxy-3-dehydro-scyllo-inositol; O-(1->4)-alpha-L-Dihydrostreptosyl-streptidine 6-phosphate; NDP-N-methyl-L-glucosamine; N1-Amidinostreptamine 6-phosphate; dTDP-4-oxo-6-deoxy-D-glucose

The pathway described above: Streptomycin biosynthesis - Escherichia coli K-12 MG1655
KEGG pathway eco00521
Class: Metabolism > Biosynthesis of other secondary metabolites

Streptomycin is an aminocyclitol-aminoglycoside antibiotic produced by Streptomyces griseus. Streptomycin consists of aminocyclitol (streptidine), 6-deoxyhexose (streptose), and N-methyl-L-glucosamine moieties, which are formed by independent biosynthetic pathways. All of the moieties are derived from D-glucose. The streptidine moiety is synthesized via myo-inositol, which is then oxidized at C-1 and transaminated to give scyllo-inosamine. After phosphorylation, the compound is transamidinated by arginine. The same procedure is repeated at the C-3 position. The streptose moiety is made from D-glucose via a dTDP-glucose pathway. The exact biosynthetic route for the N-methyl-L-glucosamine moiety is unknown, though the biosynthetic gene cluster have been proposed.

Modules complete in this genome:
* dTDP-L-Rha biosynthesis, Glc-1P => dTDP-L-Rha (M00793)

Drugs:
* Streptomycin (INN)

Related pathways:
* Polyketide sugar unit biosynthesis

References:
* Wehmeier UF and Piepersberg W. Enzymology of aminoglycoside biosynthesis-deduction from gene clusters. Methods Enzymol 459:459-91 (2009) doi:10.1016/S0076-6879(09)04619-9
* Flatt PM and Mahmud T. Biosynthesis of aminocyclitol-aminoglycoside antibiotics and related compounds. Nat Prod Rep 24:358-92 (2007) doi:10.1039/b603816f
* Walker JB. Possible evolutionary relationships between streptomycin and bluensomycin biosynthetic pathways: detection of novel inositol kinase and O-carbamoyltransferase activities. J Bacteriol 172:5844-51 (1990) PMID:1698764
* Ohnuki T et al. Self-cloning in Streptomyces griseus of an str gene cluster for streptomycin biosynthesis and streptomycin resistance. J Bacteriol 164:85-94 (1985) PMID:2995326
* Ahlert J et al. Identification of stsC, the gene encoding the L-glutamine:scyllo-inosose aminotransferase from streptomycin-producing Streptomycetes. Arch Microbiol 168:102-13 (1997) PMID:9238101
* Distler J et al. Streptomycin biosynthesis and its regulation in Streptomycetes. Gene 115:105-11 (1992) PMID:1377151
* Mansouri K and Piepersberg W. Genetics of streptomycin production in Streptomyces griseus: nucleotide sequence of five genes, strFGHIK, including a phosphatase gene. Mol Gen Genet 228:459-69 (1991) PMID:1654502
* Fritsche E et al. Crystal structure of L-arginine:inosamine-phosphate amidinotransferase StrB1 from Streptomyces griseus: an enzyme involved in streptomycin biosynthesis. Biochemistry 37:17664-72 (1998) PMID:9922132
